One subsystem of AGORA2 Pseudomonas aeruginosa 213BR, a genome-scale metabolic model of Pseudomonas aeruginosa 213BR, version 2.01: 20 reactions and 15 genes.
Reactions are grouped by the subsystem they have in other AGORA2 strains.

1. 8-amino-7-oxononanoate synthase, EC 2.3.1.47
   L-alanine + H+ + Pimeloyl-CoA <=> 8-Amino-7-oxononanoate + CO2 + CoA  (cytoplasm)

2. adenosylmethionine-8-amino-7-oxononanoate transaminase, EC 2.6.1.62
   8-Amino-7-oxononanoate + S-Adenosyl-L-methionine <=> S-Adenosyl-4-methylthio-2-oxobutanoate + 7,8-Diaminononanoate  (cytoplasm)
   Genes: 1051004.3.231.peg or 1051004.3.440.peg

3. dethiobiotin synthase, EC 6.3.3.3
   ATP + CO2 + 7,8-Diaminononanoate => ADP + Dethiobiotin + 3 H+ + phosphate  (cytoplasm)
   Genes: 1051004.3.528.peg

4. Biotin synthase, EC 2.8.1.6
   S-Adenosyl-L-methionine + Dethiobiotin + Sulfur => Biotin + 5-Deoxyadenosine + H+ + L-methionine  (cytoplasm)
   Genes: 1051004.3.524.peg

5. Biotin-amide amidohydrolase
   Biotin amide + H2O <=> Biotin + Ammonium  (cytoplasm)
   Genes: WP_003100077.1 or IAK_RS0129535 or WP_019727056.1 or IAK_RS0130490

6. Biotin-[Acetyl Coenzyme A-Carboxylase] Ligase, EC 6.2.1.11, 6.3.4.10, 6.3.4.11, 6.3.4.15, 6.3.4.9
   ATP + Biotin + H+ => Biotinyl-5-AMP + Diphosphate  (cytoplasm)
   Genes: IAK_RS0102520 or IAK_RS0111505

7. biotin-[acetyl-CoA-carboxylase] ligase, irreversible, EC 6.2.1.11, 6.3.4.9, 6.3.4.10, 6.3.4.11, 6.3.4.15
   Biotinyl-5-AMP + Diphosphate => ATP + Biotin + H+  (cytoplasm)
   Genes: IAK_RS0102520 or IAK_RS0111505

8. Holocarboxylase Synthestase (Biotin Protein Ligase)
   Apocarboxylase (Lys residue) + Biotinyl-5-AMP => AMP + Holocarboxylase (biotin covalent bound to Lys residue of apoC) + H+  (cytoplasm)
   Genes: IAK_RS0111505 or IAK_RS0102520

9. biotin-carboxyl-carrier-protein:carbon-dioxide ligase (ADP-forming)
   Holocarboxylase (biotin covalent bound to Lys residue of apoC) + ATP + Bicarbonate => ADP + Carboxybiotin-carboxyl-carrier protein + H+ + phosphate  (cytoplasm)
   Genes: (IAK_RS0127655 and IAK_RS0124060 and unknown gene and IAK_RS0127660) or WP_003117624.1

10. Biotinidase (Biotin), EC 3.5.1.12
   Biocytin + H2O => Biotin + L-lysine  (cytoplasm)
   Genes: IAK_RS0130490 or WP_003100077.1 or IAK_RS0129535 or WP_019727056.1

11. Malonyl-CoA methyltransferase BioC, EC 2.1.1.197
   S-Adenosyl-L-methionine + Malonyl-CoA => S-Adenosyl-L-homocysteine + Malonyl-CoA methyl ester  (cytoplasm)

12. Malonyl-CoA condensation catalyzed by FabH
   H+ + Malonyl-[acyl-carrier protein] + Malonyl-CoA methyl ester => 3-ketoglutaryl-ACP methyl ester + CO2 + CoA  (cytoplasm)

13. 3-ketoacyl-ACP-reductase (FabG)
   3-ketoglutaryl-ACP methyl ester + H+ + NADPH => 3-hydroxyglutaryl-ACP methyl ester + NADP+  (cytoplasm)

14. 3-hydroxyacyl-ACP-dehydratase (FabZ)
   3-hydroxyglutaryl-ACP methyl ester => Enoylglutaryl-ACP methyl ester + H2O  (cytoplasm)

15. Enoyl-ACP-reductase (FabI)
   Enoylglutaryl-ACP methyl ester + H+ + NADPH => Glutaryl-ACP methyl ester + NADP+  (cytoplasm)

16. Glutaryl-ACP condensation catalyzed by FabB or FabF
   Glutaryl-ACP methyl ester + H+ + Malonyl-[acyl-carrier protein] => 3-ketopimeloyl-ACP methyl ester + acyl carrier protein + CO2  (cytoplasm)

17. 3-ketoacyl-ACP-reductase (FabG)
   3-ketopimeloyl-ACP methyl ester + H+ + NADPH => 3-hydroxypimeloyl-ACP methyl ester + NADP+  (cytoplasm)

18. 3-hydroxyacyl-ACP-dehydratase (FabZ)
   3-hydroxypimeloyl-ACP methyl ester => Enoylpimeloyl-ACP methyl ester + H2O  (cytoplasm)

19. Enoyl-ACP-reductase (FabI)
   Enoylpimeloyl-ACP methyl ester + H+ + NADPH => NADP+ + Pimeloyl-ACP methyl ester  (cytoplasm)

20. Cleavage of ester from pimeloyl-ACP methyl ester (BioH), EC 3.1.1.85
   H2O + Pimeloyl-ACP methyl ester => H+ + methanol + Pimeloyl-ACP  (cytoplasm)
   Genes: 1051004.3.526_4.peg

Subsystem: Biotin metabolism